Organism: Homo sapiens
Category: Metabolite Pathway / Metabolic

Description:
A triglyceride (TG, triacylglycerol, TAG, or triacylglyceride) is an ester derived from glycerol and three fatty acids. Triglycerides are the main constituents of body fat in humans and other animals, as well as vegetable fat. They are also present in the blood to enable the bidirectional transference of adipose fat and blood glucose from the liver, and are a major component of human skin oils. (Wikipedia) De novo biosynthesis of triglycerides is also known as the phosphatidic acid pathway, and it is mainly associated with the liver and adipose tissue. All membrane-localized enzymes are coloured dark green in the image. First, dihydroxyacetone phosphate (or glycerone phosphate) from glycolysis is used by the cytosolic enzyme glycerol-3-phosphate dehydrogenase [NAD(+)] to synthesize sn-glycerol 3-phosphate. Second, the mitochondrial outer membrane enzyme glycerol-3-phosphate acyltransferase esterifies an acyl-group to the sn-1 position of sn-glycerol 3-phosphate to form 1-acyl-sn-glycerol 3-phosphate (lysophosphatidic acid or LPA). The next three steps are localized to the endoplasmic reticulum membrane. The enzyme 1-acyl-sn-glycerol-3-phosphate acyltransferase converts LPA into phosphatidic acid (1,2-diacyl-sn-glycerol 3-phosphate) by esterifying an acyl-group to the sn-2 position of the glycerol backbone. Next, magnesium-dependent phosphatidate phosphatase catalyzes the conversion of phosphatidic acid into diacylglycerol. Last, the enzyme diacylglycerol O-acyltransferase synthesizes triacylglycerol from diacylglycerol and a fatty acyl-CoA.

Proteins:
Glycerol-3-phosphate acyltransferase 1, mitochondrial (GPAM, Q9HCL2); Glycerol-3-phosphate dehydrogenase [NAD(+)], cytoplasmic (GPD1, P21695); 1-acyl-sn-glycerol-3-phosphate acyltransferase alpha (AGPAT1, Q99943); Diacylglycerol O-acyltransferase 1 (DGAT1, O75907); Phosphatidate phosphatase LPIN1 (LPIN1, Q14693)

Metabolites:
Coenzyme A; DG(16:1(9Z)/15:0/0:0); Dihydroxyacetone phosphate; Erucoyl-CoA; Glycerol 3-phosphate; Hydrogen Ion; LPA(16:1(9Z)/0:0); NAD; NADH; PA(16:1(9Z)/15:0); Palmitoleyl-CoA; Pentadecanoyl-CoA; Phosphate; TG(16:1(9Z)/15:0/22:1(13Z)); Water

Reactions:
1. NADH + Dihydroxyacetone phosphate + Hydrogen Ion => NAD + Glycerol 3-phosphate; catalyst: Glycerol-3-phosphate dehydrogenase [NAD(+)], cytoplasmic (GPD1)
2. Palmitoleyl-CoA + Glycerol 3-phosphate => Coenzyme A + LPA(16:1(9Z)/0:0); catalyst: Glycerol-3-phosphate acyltransferase 1, mitochondrial (GPAM)
3. LPA(16:1(9Z)/0:0) + Pentadecanoyl-CoA => Coenzyme A + PA(16:1(9Z)/15:0); catalyst: 1-acyl-sn-glycerol-3-phosphate acyltransferase alpha (AGPAT1)
4. Water + PA(16:1(9Z)/15:0) => DG(16:1(9Z)/15:0/0:0) + Phosphate; catalyst: Phosphatidate phosphatase LPIN1 (LPIN1)
5. DG(16:1(9Z)/15:0/0:0) + Erucoyl-CoA => Coenzyme A + TG(16:1(9Z)/15:0/22:1(13Z)); catalyst: Diacylglycerol O-acyltransferase 1 (DGAT1)

Linked pathways:
Glycolysis via Dihydroxyacetone phosphate

References:
PMID 18238778, PMID 21873652, PMID 16214399, PMID 8944226, PMID 24549054, PMID 7772607, PMID 14702039, PMID 17974005

Pathway: De Novo Triacylglycerol Biosynthesis TG(16:1(9Z)/15:0/22:1(13Z)) (SMP0021200, PW022075)